One subsystem of Sinorhizobium_meliloti_1021 (zoey-rw/soil_microbe_GEMs), a genome-scale metabolic model of Sinorhizobium meliloti 1021: 11 reactions and 20 genes.
The model file names no subsystems; reactions are grouped by the subsystem or pathway that their identifiers have in BiGG, VMH, KEGG or MetaCyc, so a group may be only a fragment of its pathway.

1. Tyrosine transaminase, EC 2.6.1.57
   2-Oxoglutarate + L-Tyrosine <=> L-Glutamate + p-hydroxyphenylpyruvate  (cytoplasm)
   Genes: COBRAProtein1336 or COBRAProtein805 or COBRAProtein508 or COBRAProtein527 or COBRAProtein994 or COBRAProtein160 or COBRAProtein921 or COBRAProtein1338 or COBRAProtein1246 or COBRAProtein1012 or COBRAProtein600 or COBRAProtein37
   KEGG R00734; MetaNetX MNXR105000

2. 4-hydroxyphenylpyruvate dioxygenase, EC 1.13.11.27
   O2 + p-hydroxyphenylpyruvate => CO2 + Homogentisate  (cytoplasm)
   Genes: COBRAProtein1204
   KEGG R02521; MetaNetX MNXR94843

3. Chorismate lyase, EC 4.1.3.40
   Chorismate => Pyruvate + 4-Hydroxybenzoate  (cytoplasm)
   Genes: unknown gene
   KEGG R01302; MetaNetX MNXR96711

4. 4-hydroxybenzoate polyprenyltransferase, EC 2.5.1.39
   4-Hydroxybenzoate + Farnesylfarnesylgeraniol => PPi + 3-Octaprenyl-4-hydroxybenzoate  (cytoplasm)
   Genes: COBRAProtein662
   KEGG R05615; MetaNetX MNXR100566

5. 3-octaprenyl-4-hydroxybenzoate carboxy-lyase, EC 4.1.1.-
   H+ + 3-Octaprenyl-4-hydroxybenzoate => CO2 + 2-Octaprenylphenol  (cytoplasm)
   Genes: COBRAProtein169 or unknown gene
   KEGG R04986; MetaNetX MNXR102201

6. 2-octaprenylphenol hydroxylase, EC 1.14.13.-
   NADPH + O2 + H+ + 2-Octaprenylphenol => H2O + NADP + 2-Octaprenyl-6-hydroxyphenol  (cytoplasm)
   Genes: unknown gene and COBRAProtein698
   KEGG R04987; MetaNetX MNXR109272

7. 2-octaprenyl-6-hydroxyphenol methylase, EC 2.1.1.64
   S-Adenosyl-L-methionine + 2-Octaprenyl-6-hydroxyphenol => S-Adenosyl-homocysteine + H+ + 2-Octaprenyl-6-methoxyphenol  (cytoplasm)
   Genes: COBRAProtein1023
   KEGG R04988; MetaNetX MNXR102170

8. 2-octaprenyl-6-methoxyphenol hydroxylase, EC 1.14.13.-
   O2 + 2-Octaprenyl-6-methoxyphenol => H2O + 2-Octaprenyl-6-methoxy-1,4-benzoquinone  (cytoplasm)
   Genes: COBRAProtein1221
   KEGG R04989; MetaNetX MNXR136820

9. 2-methoxy-6-polyprenyl-1,4-benzoquinol methylase, EC 2.1.1.-
   S-Adenosyl-L-methionine + 2-Octaprenyl-6-methoxy-1,4-benzoquinone => S-Adenosyl-homocysteine + H+ + 2-Octaprenyl-3-methyl-6-methoxy-1,4-benzoquinone  (cytoplasm)
   Genes: COBRAProtein697
   KEGG R04990; MetaNetX MNXR105158

10. 2-Octaprenyl-3-methyl-6-methoxy-1,4-benzoquinone ,NADPH2:oxygen, EC 1.14.13.-
   NADPH + O2 + 2-Octaprenyl-3-methyl-6-methoxy-1,4-benzoquinone => H2O + NADP + 2-Octaprenyl-3-methyl-5-hydroxy-6-methoxy-1,4-benzoquinone  (cytoplasm)
   Genes: COBRAProtein511
   KEGG R06146; MetaNetX MNXR110037

11. 3-demethylubiquinone-9 3-methyltransferase, EC 2.1.1.64
   S-Adenosyl-L-methionine + 2-Octaprenyl-3-methyl-5-hydroxy-6-methoxy-1,4-benzoquinone => S-Adenosyl-homocysteine + Ubiquinone-8  (cytoplasm)
   Genes: COBRAProtein1023
   KEGG R05614; MetaNetX MNXR109714

Subsystem: Ubiquinone and other terpenoid-quinone biosynthesis